Lysine degradation in Calditerrivibrio nitroreducens DSM 19672
Subsystem of KBase model GCF_000183405.1, a genome-scale metabolic model of Calditerrivibrio nitroreducens DSM 19672. It holds 3 reactions and 3 genes.
The model file names no subsystems; reactions are grouped by the subsystem or pathway that their identifiers have in BiGG, VMH, KEGG or MetaCyc, so a group may be only a fragment of its pathway.

1. L-lysine carboxy-lyase (cadaverine-forming) (rxn00322_c0), EC 4.1.1.18
   L-Lysine + H+ -> CO2 + Cadaverine  (cytosol)
   Genes: CALNI_RS05455
   KEGG R00462

2. 6-Amino-2-oxohexanoate cyclation (rxn02916_c0)
   2-Oxo-6-aminocaproate -> H2O + H+ + delta1-Piperideine-2-carboxylate  (cytosol)
   KEGG R04175

3. Butanoyl-CoA:(acceptor) 2,3-oxidoreductase (rxn00868_c0), EC 1.3.1.44, 1.3.8.1
   NADH + H+ + Crotonyl-CoA -> NAD + Butyryl-CoA  (cytosol)
   Genes: CALNI_RS01695 and CALNI_RS01740
   KEGG R01171

Genes: CALNI_RS05455, CALNI_RS01695, CALNI_RS01740